Valine, leucine and isoleucine degradation in Geobacillus thermoleovorans
Subsystem of KBase model GCF_001610955.1, a genome-scale metabolic model of Geobacillus thermoleovorans. It holds 23 reactions and 31 genes.
The model file names no subsystems; reactions are grouped by the subsystem or pathway that their identifiers have in BiGG, VMH, KEGG or MetaCyc, so a group may be only a fragment of its pathway.

reaction | equation | compartment | EC | gene rule | PMID
rxn02933_c0: (2S,3S)-3-hydroxy-2-methylbutanoyl-CoA:NAD+ oxidoreductase | NAD + 2-methyl-3-hydroxy-butyryl-CoA <-> NADH + H+ + 2-Methylacetoacetyl-CoA | cytosol | 1.1.1.178, 1.1.1.35 | GT3570_RS14685 and GT3570_RS09500 and GT3570_RS06250 | -
rxn00676_c0: acetyl-CoA:propanoyl-CoA 2-C-acetyltransferase | Acetyl-CoA + Propionyl-CoA <-> CoA + 2-Methylacetoacetyl-CoA | cytosol | 2.3.1.16, 2.3.1.9 | GT3570_RS16680 or (GT3570_RS13585 and GT3570_RS14680 and GT3570_RS06255 and GT3570_RS07990 and GT3570_RS09495) | -
rxn01925_c0: 2-methylpropanoyl-CoA:enzyme N6-(dihydrolipoyl)lysine S-(2-methylpropanoyl)transferase | Dihydrolipoamide + Isobutyryl-CoA <-> CoA + S-(2-Methylpropionyl)-dihydrolipoamide | cytosol | 2.3.1.168 | GT3570_RS15785 and GT3570_RS11275 | -
rxn07431_c0: rxn07431 | Lipoamide + 2-Methyl-1-hydroxypropyl-TPP <-> TPP + S-(2-Methylpropionyl)-dihydrolipoamide | cytosol | 1.2.4.4 | GT3570_RS11285 and GT3570_RS09455 and pdhA and pdhA and GT3570_RS11280 and GT3570_RS15775 | -
rxn07434_c0: rxn07434 | TPP + H+ + 3MOP -> CO2 + 2-Methyl-1-hydroxybutyl-TPP | cytosol | 1.2.4.4 | GT3570_RS11285 and GT3570_RS09455 and pdhA and pdhA and GT3570_RS11280 and GT3570_RS15775 | -
rxn07435_c0: rxn07435 | Lipoamide + 2-Methyl-1-hydroxybutyl-TPP <-> TPP + S-(2-Methylbutanoyl)-dihydrolipoamide-E | cytosol | 1.2.4.4 | GT3570_RS11285 and GT3570_RS09455 and pdhA and pdhA and GT3570_RS11280 and GT3570_RS15775 | -
rxn07433_c0: rxn07433 | Lipoamide + 3-Methyl-1-hydroxybutyl-TPP <-> TPP + S-(3-Methylbutanoyl)-dihydrolipoamide-E | cytosol | 1.2.4.4 | GT3570_RS11285 and GT3570_RS09455 and pdhA and pdhA and GT3570_RS11280 and GT3570_RS15775 | -
rxn07430_c0: rxn07430 | TPP + H+ + 3-Methyl-2-oxobutanoate -> CO2 + 2-Methyl-1-hydroxypropyl-TPP | cytosol | 1.2.4.4 | GT3570_RS11285 and GT3570_RS09455 and pdhA and pdhA and GT3570_RS11280 and GT3570_RS15775 | -
rxn07432_c0: rxn07432 | TPP + H+ + 4MOP <-> CO2 + 3-Methyl-1-hydroxybutyl-TPP | cytosol | 1.2.4.4 | GT3570_RS11285 and GT3570_RS09455 and pdhA and pdhA and GT3570_RS11280 and GT3570_RS15775 | -
rxn06586_c0: 3-methylbutanoyl-CoA:enzyme N6-(dihydrolipoyl)lysine S-(3-methylbutanoyl)transferase | Dihydrolipoamide + Isovaleryl-CoA <-> CoA + S-(3-Methylbutanoyl)-dihydrolipoamide-E | cytosol | 2.3.1.168 | GT3570_RS15785 and GT3570_RS11275 | -
rxn06335_c0: (S)-2-methylbutanoyl-CoA:enzyme N6-(dihydrolipoyl)lysine S-(2-methylbutanoyl)transferase | Dihydrolipoamide + 2-Methylbutyryl-CoA <-> CoA + S-(2-Methylbutanoyl)-dihydrolipoamide-E | cytosol | 2.3.1.168 | GT3570_RS15785 and GT3570_RS11275 | -
rxn01504_c0: (S)-3-Hydroxy-3-methylglutaryl-CoA hydro-lyase (trans-3-methylglutaconyl-CoA-forming) | HMG-CoA <-> H2O + 3-Methylglutaconyl-CoA | cytosol | 4.2.1.18 | GT3570_RS07720 | -
rxn02889_c0: 3-Methylcrotonoyl-CoA:carbon-dioxide ligase (ADP-forming) | ATP + H2CO3 + Dimethylacryloyl-CoA <-> ADP + Phosphate + H+ + 3-Methylglutaconyl-CoA | cytosol | 6.4.1.4 | GT3570_RS07725 and accC | -
rxn01575_c0: L-Isoleucine:2-oxoglutarate aminotransferase | 2-Oxoglutarate + L-Isoleucine <-> L-Glutamate + 3MOP | cytosol | 2.6.1.42 | ilvE | -
rxn00903_c0: L-Valine:2-oxoglutarate aminotransferase | 2-Oxoglutarate + L-Valine <-> L-Glutamate + 3-Methyl-2-oxobutanoate | cytosol | 2.6.1.42, 2.6.1.6 | ilvE | -
rxn00806_c0: L-Leucine:2-oxoglutarate aminotransferase | 2-Oxoglutarate + L-Leucine <-> L-Glutamate + 4MOP | cytosol | 2.6.1.42, 2.6.1.6, 2.6.1.67 | ilvE | -
rxn00804_c0: L-leucine:NAD+ oxidoreductase(deaminating) | H2O + NAD + L-Leucine <-> NADH + NH3 + H+ + 4MOP | cytosol | 1.4.1.9 | GT3570_RS11300 | -
rxn01045_c0: L-Valine:NAD+ oxidoreductase(deaminating) | H2O + NAD + L-Valine <-> NADH + NH3 + H+ + 3-Methyl-2-oxobutanoate | cytosol | 1.4.1.-, 1.4.1.23, 1.4.1.9 | GT3570_RS11300 | -
rxn02949_c0: (S)-3-Hydroxyisobutyryl-CoA hydro-lyase | H2O + Methacrylyl-CoA <-> (S)-3-Hydroxyisobutyryl-CoA | cytosol | 4.2.1.17 | GT3570_RS09510 and GT3570_RS13170 and GT3570_RS09515 and GT3570_RS13595 and GT3570_RS09080 and GT3570_RS05225 and GT3570_RS08095 | -
rxn02934_c0: (2S,3S)-3-Hydroxy-2-methylbutanoyl-CoA hydro-liase | 2-methyl-3-hydroxy-butyryl-CoA <-> H2O + Tiglyl-CoA | cytosol | 4.2.1.17 | (GT3570_RS09510 and GT3570_RS13170 and GT3570_RS09515 and GT3570_RS13595 and GT3570_RS09080 and GT3570_RS05225 and GT3570_RS08095) or GT3570_RS14685 | -
rxn01996_c0: Methylmalonyl-CoA epimerase | L-methylmalonyl-CoA <-> D-methylmalonyl-CoA | cytosol | 5.1.99.1 | mce | -
rxn02866_c0: 3-Methylbutanoyl-CoA:(acceptor) 2,3-oxidoreductase | FADH2 + Dimethylacryloyl-CoA -> FAD + H+ + Isovaleryl-CoA | cytosol | 1.3.8.4, 1.3.99.10, 1.3.99.3 | GT3570_RS07695 | -
rxn00602_c0: (R)-Methylmalonyl-CoA CoA-carbonylmutase | L-methylmalonyl-CoA <-> Succinyl-CoA | cytosol | 5.4.99.2 | icmF | -